De Novo Triacylglycerol Biosynthesis TG(20:1(11Z)/20:5(5Z,8Z,11Z,14Z,17Z)/20:4(5Z,8Z,11Z,14Z)) (PW138068)

Organism: Mus musculus
Category: Metabolic
Propagated by homology from PW023827

Description:
A triglyceride (TG, triacylglycerol, TAG, or triacylglyceride) is an ester derived from glycerol and three fatty acids. Triglycerides are the main constituents of body fat in humans and other animals, as well as vegetable fat. They are also present in the blood to enable the bidirectional transference of adipose fat and blood glucose from the liver, and are a major component of human skin oils. (Wikipedia) De novo biosynthesis of triglycerides is also known as the phosphatidic acid pathway, and it is mainly associated with the liver and adipose tissue. All membrane-localized enzymes are coloured dark green in the image. First, dihydroxyacetone phosphate (or glycerone phosphate) from glycolysis is used by the cytosolic enzyme glycerol-3-phosphate dehydrogenase [NAD(+)] to synthesize sn-glycerol 3-phosphate. Second, the mitochondrial outer membrane enzyme glycerol-3-phosphate acyltransferase esterifies an acyl-group to the sn-1 position of sn-glycerol 3-phosphate to form 1-acyl-sn-glycerol 3-phosphate (lysophosphatidic acid or LPA). The next three steps are localized to the endoplasmic reticulum membrane. The enzyme 1-acyl-sn-glycerol-3-phosphate acyltransferase converts LPA into phosphatidic acid (1,2-diacyl-sn-glycerol 3-phosphate) by esterifying an acyl-group to the sn-2 position of the glycerol backbone. Next, magnesium-dependent phosphatidate phosphatase catalyzes the conversion of phosphatidic acid into diacylglycerol. Last, the enzyme diacylglycerol O-acyltransferase synthesizes triacylglycerol from diacylglycerol and a fatty acyl-CoA.

Reactions among these elements:
1. Dihydroxyacetone phosphate + NADH => Glycerol 3-phosphate + NAD; enzyme: Glycerol-3-phosphate dehydrogenase [NAD(+)], cytoplasmic (Gpd1)
2. Gondoyl-CoA + Glycerol 3-phosphate => Coenzyme A + LysoPA(20:1(11Z)/0:0); enzyme: Glycerol-3-phosphate acyltransferase (Gpam)
3. LysoPA(20:1(11Z)/0:0) + Eicosapentaenoyl-CoA => Coenzyme A + PA(20:1(11Z)/20:5(5Z,8Z,11Z,14Z,17Z)); enzyme: 1-Acyl-sn-glycerol-3-phosphate acyltransferase (Agpat2)
4. PA(20:1(11Z)/20:5(5Z,8Z,11Z,14Z,17Z)) + Water => DG(20:1(11Z)/20:5(5Z,8Z,11Z,14Z,17Z)/0:0) + Phosphate; enzyme: Phosphatidate phosphatase (Lpin1)
5. DG(20:1(11Z)/20:5(5Z,8Z,11Z,14Z,17Z)/0:0) + Arachidonyl-CoA => TG(20:1(11Z)/20:5(5Z,8Z,11Z,14Z,17Z)/20:4(5Z,8Z,11Z,14Z)) + Coenzyme A; enzyme: Diacylglycerol O-acyltransferase

Proteins:
Glycerol-3-phosphate dehydrogenase [NAD(+)], cytoplasmic (Gpd1, P13707); Glycerol-3-phosphate dehydrogenase [NAD(+)], cytoplasmic (Gpd1, Q5DTS5); Glycerol-3-phosphate acyltransferase; 1-acyl-sn-glycerol-3-phosphate acyltransferase

Genes in the diagram:
Gpam, Agpat1, Lpin1, Dgat1

Metabolites:
Arachidonyl-CoA; Coenzyme A; DG(20:1(11Z)/20:5(5Z,8Z,11Z,14Z,17Z)/0:0); Dihydroxyacetone phosphate; Eicosapentaenoyl-CoA; Glycerol 3-phosphate; Gondoyl-CoA; Hydrogen Ion; LysoPA(20:1(11Z)/0:0); NAD; NADH; PA(20:1(11Z)/20:5(5Z,8Z,11Z,14Z,17Z)); Phosphate; TG(20:1(11Z)/20:5(5Z,8Z,11Z,14Z,17Z)/20:4(5Z,8Z,11Z,14Z)); Water